Lipopolysaccharide biosynthesis in Escherichia coli 75
Subsystem of AGORA2 Escherichia coli 75, a genome-scale metabolic model of Escherichia coli 75, version 2.01. It holds 31 reactions and 33 genes.

reaction | equation | compartment | EC | gene rule | PMID
Glucosyltransferase IV, reversible | phosphate + Sucrose ⇌ D-Fructose + D-Glucose 1-phosphate | cytosol | 2.4.1.- | WP_000810504.1 | -
3-deoxy-D-manno-octulosonic-acid 8-phosphate synthease, reversible | D-Arabinose 5-phosphate + H2O + Phosphoenolpyruvate ⇌ 3-Deoxy-D-manno-octulosonate 8-phosphate + phosphate | cytosol | 2.5.1.55 | EC75_RS07375 | -
3-deoxy-manno-octulosonate-8-phosphatase | H2O + 3-Deoxy-D-manno-octulosonate 8-phosphate → 3-Deoxy-D-manno-2-octulosonate + phosphate | cytosol | 3.1.3.45 | EC75_RS13420 | -
3-deoxy-manno-octulosonate cytidylyltransferase | CTP + 3-Deoxy-D-manno-2-octulosonate → CMP-3-deoxy-D-manno-octulosonate + Diphosphate | cytosol | 2.7.7.38 | (EC75_RS06015 or WP_000011620.1) or (EC75_RS08190 or EC75_RS20295 or WP_000922446.1) | -
3-deoxy-D-manno-octulosonic acid transferase | CMP-3-deoxy-D-manno-octulosonate + KDO-lipid IV(A) ⇌ CMP + H+ + KDO(2)-lipid IV(A) | cytosol | 2.4.99.13 | - | -
Endotoxin Synthesis (lauroyl transferase) | Dodecanoyl-ACP (n-C12:0ACP) + KDO(2)-lipid IV(A) → acyl carrier protein + KDO(2)-lipid IV(A) with laurate | cytosol | 2.3.1.- | EC75_RS06675 or EC75_RS14800 or EC75_RS01230 | -
Endotoxin Synthesis (myristoyl transferase) | KDO(2)-lipid IV(A) with laurate + Myristoyl-ACP (n-C14:0ACP) → acyl carrier protein + KDO(2)-lipid (A) | cytosol | 2.3.1.- | - | -
heptosyltransferase I (LPS core synthesis) | ADP-L-glycero-D-manno-heptose + KDO(2)-lipid (A) → ADP + H+ + heptosyl-kdo2-lipidA | cytosol | 2.4.1.- | EC75_RS10220 | -
heptosyltransferase II (LPS core synthesis) | ADP-L-glycero-D-manno-heptose + heptosyl-kdo2-lipidA → ADP + H+ + heptosyl-heptosyl-kdo2-lipidA | cytosol | 2.4.1.- | EC75_RS10225 | -
LPS heptose kinase I (LPS core synthesis) | ATP + heptosyl-heptosyl-kdo2-lipidA → ADP + H+ + phospho-heptosyl-heptosyl-kdo2-lipidA | cytosol | 2.7.1.166 | EC75_RS10175 | -
heptosyltransferase III (LPS core synthesis) | ADP-L-glycero-D-manno-heptose + phospho-heptosyl-heptosyl-kdo2-lipidA → ADP + H+ + heptosyl-phospho-heptosyl-heptosyl-kdo2-lipidA | cytosol | 2.4.1.- | EC75_RS10165 | -
LPS heptose kinase II (LPS core synthesis) | ATP + heptosyl-phospho-heptosyl-heptosyl-kdo2-lipidA → ADP + H+ + phospho-heptosyl-phospho-heptosyl-heptosyl-kdo2-lipidA | cytosol | 2.7.1.167 | EC75_RS10200 | -
3-deoxy-D-manno-octulosonic acid transferase III (LPS core biosynthesis) | CMP-3-deoxy-D-manno-octulosonate + phospho-heptosyl-phospho-heptosyl-heptosyl-kdo2-lipidA → CMP + H+ + kdo-phospho-heptosyl-phospho-heptosyl-heptosyl-kdo2-lipidA | cytosol | 2.4.99.12 | EC75_RS10205 | -
rhamnosyltransferase I (LPS core biosynthesis) | dTDP-L-rhamnose + kdo-phospho-heptosyl-phospho-heptosyl-heptosyl-kdo2-lipidA → dTDP + H+ + inner core oligosaccharide lipid A (E coli) | cytosol | 2.4.1.- | - | -
glucosyltransferase I (LPS core synthesis) | inner core oligosaccharide lipid A (E coli) + UDPglucose → glucosyl-inner core oligosaccharide lipid A + H+ + UDP | cytosol | 2.4.1.- | EC75_RS10170 | -
galactosyltransferase I (LPS core synthesis) | glucosyl-inner core oligosaccharide lipid A + UDPglucose → galactosyl-glucosyl-inner core oligosaccharide lipid A + H+ + UDP | cytosol | 2.4.1.- | EC75_RS10185 | -
glucosyltransferase II (LPS core synthesis) | galactosyl-glucosyl-inner core oligosaccharide lipid A + UDPglucose → glucosyl-galactosyl-glucosyl-inner core oligosaccharide lipid A + H+ + UDP | cytosol | 2.4.1.- | EC75_RS10180 | -
glucosyltransferase III (LPS core synthesis) | glucosyl-galactosyl-glucosyl-inner core oligosaccharide lipid A + UDPglucose → glucosyl-glucosyl-galactosyl-glucosyl-inner core oligosaccharide lipid A + H+ + UDP | cytosol | 2.4.1.- | - | -
heptosyltransferase IV (LPS core synthesis) | ADP-L-glycero-D-manno-heptose + glucosyl-glucosyl-galactosyl-glucosyl-inner core oligosaccharide lipid A → ADP + core oligosaccharide lipid A + H+ | cytosol | 2.4.1.56 | EC75_RS10210 | -
3-deoxy-D-manno-octulosonic acid transferase | CMP-3-deoxy-D-manno-octulosonate + 2,3,23-Tetrakis(beta-hydroxymyristoyl)-D-glucosaminyl-1,6-beta-D-glucosamine 1,4-bisphosphate → CMP + H+ + KDO-lipid IV(A) | cytosol | 2.4.99.12 | - | -
sedoheptulose 7-phosphate isomerase (reversible) | Sedoheptulose 7-phosphate ⇌ D-Glycero-D-manno-heptose 7-phosphate | cytosol | 5.3.1.- | - | -
D-glycero-D-manno-heptose 7-phosphate kinase | ATP + D-Glycero-D-manno-heptose 7-phosphate → ADP + D-Glycero-D-manno-heptose 1,7-bisphosphate + H+ | cytosol | 2.7.1.167, 2.7.7.70 | - | -
D-glycero-D-manno-heptose 1,7-bisphosphate phosphatase | D-Glycero-D-manno-heptose 1,7-bisphosphate + H2O → D-Glycero-D-manno-heptose 1-phosphate + phosphate | cytosol | 3.1.3.82, 3.1.3.83 | EC75_RS20425 or WP_001447080.1 | -
D-glycero-D-manno-hepose 1-phosphate adenyltransferase | ATP + D-Glycero-D-manno-heptose 1-phosphate + H+ → ADP-D-glycero-D-manno-heptose + Diphosphate | cytosol | 2.7.1.167, 2.7.7.70 | - | -
ADP-D-glycero-D-manno-heptose epimerase | ADP-D-glycero-D-manno-heptose → ADP-L-glycero-D-manno-heptose | cytosol | 5.1.3.20 | EC75_RS10230 | -
dTDP-4-dehydrorhamnose reductase, reversible | dTDP-4-dehydro-6-deoxy-L-mannose(2-) + H+ + NADPH ⇌ dTDP-L-rhamnose + NADP+ | cytosol | 1.1.1.133 | EC75_RS16350 or EC75_RS16350 | -
UDP-3-O-acetylglucosamine deacetylase | H2O + UDP-3-O-(3-hydroxytetradecanoyl)-N-acetylglucosamine → Acetate + UDP-3-O-(3-hydroxytetradecanoyl)-D-glucosamine | cytosol | 3.5.1.108 | WP_000595482.1 or EC75_RS19915 | -
UDP-3-O-(3-hydroxymyristoyl)glucosamine acyltransferase | (R)-3-Hydroxytetradecanoyl-[acyl-carrier protein] + UDP-3-O-(3-hydroxytetradecanoyl)-D-glucosamine → acyl carrier protein + H+ + UDP-2,3-bis(3-hydroxytetradecanoyl)glucosamine | cytosol | 2.3.1.191 | EC75_RS20315 | -
Lipid A disaccaride synthase | 2,3-Bis(3-hydroxytetradecanoyl)-beta-D-glucosaminyl 1-phosphate + UDP-2,3-bis(3-hydroxytetradecanoyl)glucosamine → H+ + Lipid A Disaccharide + UDP | cytosol | 2.4.1.182 | EC75_RS20330 or WP_000139654.1 | -
Tetraacyldisaccharide 4kinase | ATP + Lipid A Disaccharide → ADP + H+ + 2,3,23-Tetrakis(beta-hydroxymyristoyl)-D-glucosaminyl-1,6-beta-D-glucosamine 1,4-bisphosphate | cytosol | 2.7.1.130 | EC75_RS06000 or WP_000570539.1 | -
UDP-sugar hydrolase | H2O + UDP-2,3-bis(3-hydroxytetradecanoyl)glucosamine → 2 H+ + 2,3-Bis(3-hydroxytetradecanoyl)-beta-D-glucosaminyl 1-phosphate + UMP | cytosol | 3.6.1.45 | EC75_RS04165 | -